Aminobenzoate degradation in Eubacterium limosum (strain KIST612)
Subsystem of Path2Models BMID000000140400, a genome-scale metabolic model of Eubacterium limosum (strain KIST612). It holds 8 reactions and 5 genes.
The model assigns no subsystems; reactions are grouped by the KEGG pathway of their KEGG reaction, so a group may be only a fragment of its pathway. Arrows are two-way because the pipeline did not curate directions.

- H2O + crotonoyl-CoA(4-) ⇌ (S)-3-hydroxybutanoyl-CoA(4-) in the intracellular. (S)-3-Hydroxybutanoyl-CoA hydro-lyase (EC 4.2.1.-, 4.2.1.116, 4.2.1.17, 4.2.1.55), encoded by ELI_0538 or ELI_3773 or MetaCyc_GH0C_537_MONOMER or MetaCyc_GH0C_3836_MONOMER.
- CoA + 3-hydroxy-5- oxohexanoyl-CoA ⇌ acetyl-CoA(4-) + (S)-3-hydroxybutanoyl-CoA(4-) in the intracellular. R07833 (EC 2.3.1.-), no gene assigned.
- acetate + 3-hydroxy-5- oxohexanoyl-CoA ⇌ acetyl-CoA(4-) + 3-hydroxy-5-oxohexanoate in the intracellular. 3-hydroxy-5-oxohexanoyl-CoA:acetate CoA-transferase (EC 2.8.3.-, 2.8.3.8), no gene assigned.
- H2O + Dihydrophloroglucinol ⇌ H(+) + 3-hydroxy-5-oxohexanoate in the intracellular. R07831 (EC 3.7.1.-), no gene assigned.
- H2O + Benzoyl phosphate ⇌ 2 H(+) + benzoate + phosphate in the intracellular. Benzoyl phosphate phosphohydrolase (EC 3.6.1.7), encoded by ELI_4584.
- H(+) + gallate ⇌ CO(2) + pyrogallol in the intracellular. Gallate carboxy-lyase (EC 4.1.1.59), no gene assigned.
- pyrogallol + 1,2,3,5-tetrahydroxybenzene ⇌ phloroglucinol + 1,2,3,5-tetrahydroxybenzene in the intracellular. 1,2,3,5-Tetrahydroxybenzene:1,2,3-trihydroxybenzene hydroxytransferase (EC 1.97.1.2), no gene assigned.
- H(+) + phloroglucinol + NADPH ⇌ Dihydrophloroglucinol + NADP(+) in the intracellular. dihydrophloroglucinol:NADP+ oxidoreductase (EC 1.3.1.57), no gene assigned.